Sphingolipid metabolism in Phocaeicola vulgatus
Subsystem of 821.4637 (emmamglass/ProbioticsAndWomensHealth), a genome-scale metabolic model of Phocaeicola vulgatus. It holds 6 reactions and 47 genes.
The model file names no subsystems; reactions are grouped by the subsystem or pathway that their identifiers have in BiGG, VMH, KEGG or MetaCyc, so a group may be only a fragment of its pathway.
Identifiers like dori:FH5T_01990 are KEGG genes, often of other species, which seem to stand in for this genome's matching genes.

1. Digalactosylceramide galactohydrolase (rxn33707_c), EC 3.2.1.22
   Digalactosylceramide + H2O <=> beta D-Galactose + Cerebroside  (cytosol)
   Genes: dori:FH5T_01990 or orh:Ornrh_1411 or bvu:BVU_0736

2. Sulfatide sulfohydrolase (rxn06798_c), EC 3.1.6.1, 3.1.6.8
   Sulfatide + H2O <=> Sulfate + H+ + Cerebroside  (cytosol)
   Genes: spik:EXU85_28155 or est:DN752_23060 or vbs:EGM51_06175 or bfs:BF9343_0080 or bvu:BVU_3788 or btho:Btheta7330_04967 or psl:Psta_3724 or phl:KKY_3091

3. Acylneuraminyl hydrolase (rxn15443_c), EC 3.2.1.18
   Cerebroside + 5-acetamido-3,5-dideoxy-D-glycero-beta-D-galacto-non-2-ulopyranosonate <=> GM4 + H2O  (cytosol)
   Genes: bvu:BVU_4143 or bzg:C4H11_13210 or bfr:BF3936 or bvo:Pan97_06090 or erm:EYR00_12930 or grw:FTO74_06220 or tpyo:X956_00875

4. R06099 (rxn15402_c), EC 3.2.1.23
   LacCer + H2O <=> Glucocerebroside + alpha-D-Galactose  (cytosol)
   Genes: bvu:BVU_0301 or dys:G7050_11075 or ttf:THTE_2820 or pep:AQ505_22950 or alus:STSP2_02709 or bvu:BVU_1151 or bvu:BVU_0536 or est:DN752_14270 or bvu:BVU_0997 or bvu:BVU_2910 or pbk:Back11_57910 or bvu:BVU_0393 or alus:STSP2_02529 or bvu:BVU_3844 or psn:Pedsa_3402 or bvu:BVU_1365 or bdh:GV66_09275 or bvu:BVU_0391 or bvu:BVU_0607 or alus:STSP2_02551 or bvu:BVU_4134 or lrs:PX52LOC_03356 or bvu:BVU_2694 or bcel:BcellWH2_02368 or bcel:BcellWH2_04483 or vbh:CMV30_05015

5. D-Glucosyl-N-acylsphingosine glucohydrolase (rxn15218_c), EC 3.2.1.45
   H2O + Glucocerebroside <=> Ceramide + ALPHA-D-GLUCOSE  (cytosol)
   Genes: now:GBF35_12415 or pswu:SY83_05260

6. N-Acylsphingosine amidohydrolase (rxn15216_c), EC 3.5.1.23
   H2O + Ceramide <=> Sphingoid + Fatty acid  (cytosol)
   Genes: chk:D4L85_32730